# Two-component system - Synechococcus sp. RCC307
KEGG pathway syr02020
Organism: Synechococcus sp. RCC307 (Prokaryotes > Bacteria > Cyanobacteriota > Synechococcus)
Derived from the reference map by orthology, which does not show that the pathway is active here.
Class: Environmental Information Processing > Signal transduction

## Interactions and regulation (reference wiring, genes placed by orthology)
* Orthophosphate is linked to phoR (relation type not given).
* phoR activates phoB by phosphorylation.
* Potassium cation is linked to SynRCC307_0958 [envZ] (relation type not given).
* SynRCC307_0958 [envZ] activates SynRCC307_0959 [ompR] by phosphorylation.
* sasA activates SynRCC307_0256 [rpaA] by phosphorylation.

## Genes
* phoR (SynRCC307_0778): Two-component system sensor histidine kinase, phosphate sensing PhoR [K07636; EC 2.7.13.3]
* phoB (SynRCC307_0779): Two-component system response regulator, phosphate sensing PhoB [K07657]
* pstS (SynRCC307_1361): ABC-type phosphate transport system, substrate binding protein [K02040]
* pstS (SynRCC307_1362): ABC-type phosphate transport system, substrate binding protein [K02040]
* sphX (SynRCC307_1366): ABC-type phosphate transport system, substrate binding protein [K02040]
* pstS (SynRCC307_2516): ABC-type phosphate transport system, substrate binding protein [K02040]
* phoC (SynRCC307_0458): Acid phosphatase [K09474; EC 3.1.3.2]
* SynRCC307_0958: Two-component system sensor histidine kinase [K07638; EC 2.7.13.3]
* SynRCC307_0959: Two-component system response regulator [K07659]
* SynRCC307_0673: Uncharacterized protein required for cytochrome oxidase assembly [K02259; EC 1.17.99.9]
* SynRCC307_1744: Two-component sytem response regulator [K07669]
* dnaA (SynRCC307_0831): Chromosomal replication initiator protein dnaA [K02313]
* SynRCC307_1714: Uncharacterized conserved membrane protein [K11327]
* SynRCC307_1713: Cation efflux transporter, Heavy Metal Efflux (HME) family (2.A.6.1.), RND superfamily [K11326]
* mntC (SynRCC307_2186): ABC-type Mn2+ transport system, periplasmic component [K11601]
* mntA (SynRCC307_2187): ABC-type Mn2+ transport system, ATPase component [K11603; EC 7.2.2.5]
* mntB (SynRCC307_2188): ABC-type Mn2+ transport system permease component [K11602]
* nblS (SynRCC307_1823): Two-component system sensor histidine kinase NblS [K07769; EC 2.7.13.3]
* sasA (SynRCC307_0762): Adaptive-response sensory-kinase SasA [K08479; EC 2.7.13.3]
* SynRCC307_0256: Two-component system response regulator [K10697]
* SynRCC307_0250: Two-component system response regulator [K11329]
* ddpX (SynRCC307_1270): D-ala-D-ala dipeptidase [K08641; EC 3.4.13.22]
* SynRCC307_1266: D-alanyl-D-alanine carboxypeptidase [K07260; EC 3.4.17.14]
* SynRCC307_1757: Fatty acid desaturase [K10255; EC 1.14.19.23, 1.14.19.45]
* glnB (SynRCC307_1895): Nitrogen regulatory protein P-II [K04751]
* glnA (SynRCC307_1296): Glutamine synthetase, glutamate ammonia ligase [K01915; EC 6.3.1.2]
* SynRCC307_0562: Uncharacterized conserved secreted protein, pili subunit superfamily [K02650]
* fcbT1 (SynRCC307_1649): TRAP-type mannitol/chloroaromatic compound transport system, periplasmic component [K11688]
* fcbT2 (SynRCC307_1650): TRAP-type mannitol/chloroaromatic compound transport system, small permease component [K11689]
* fcbT3 (SynRCC307_1651): TRAP-type mannitol/chloroaromatic compound transport system, large permease component [K11690]
* SynRCC307_0170: Periplasmic protein involved in polysaccharide export [K01991]
* SynRCC307_1901: Possible low molecular weight phosphotyrosine protein phosphatase [K25307; EC 3.1.3.48]
* SynRCC307_2068: Low molecular weight protein-tyrosine-phosphatase [K25307; EC 3.1.3.48]
* nfrC (SynRCC307_0714): UDP-N-acetylglucosamine 2-epimerase [K01791; EC 5.1.3.14]
